Aliivibrio_sp_A11_bc57_testmultiplegenomes (TheMEMOLab/SalmonMicrobialGenomeAtlas_SMGA): Carbon fixation in photosynthetic organisms
Organism: an organism or community that the file does not name
3 reactions and 4 genes.
The model file names no subsystems; reactions are grouped by the subsystem or pathway that their identifiers have in BiGG, VMH, KEGG or MetaCyc, so a group may be only a fragment of its pathway.

reaction | equation | compartment | EC | gene rule | PMID
D Fructose 6 phosphate D glyceraldehyde 3 phosphate glycolaldehyde transferase | D-Fructose 6-phosphate + Glyceraldehyde 3-phosphate ⇌ D-Erythrose 4-phosphate + D-Xylulose 5-phosphate | cytosol | 2.2.1.1 | Aliivibrio_sp._A11_bc57__testmultiplegenomes.RAST.CDS.1827 or Aliivibrio_sp._A11_bc57__testmultiplegenomes.RAST.CDS.3864 | -
Sedoheptulose 1 7 bisphosphate D glyceraldehyde 3 phosphate lyase | Sedoheptulose 1,7-bisphosphate ⇌ Dihydroxyacetone phosphate + D-Erythrose 4-phosphate | cytosol | 4.1.2.-, 4.1.2.13 | Aliivibrio_sp._A11_bc57__testmultiplegenomes.RAST.CDS.1824 | -
ATP D ribulose 5 phosphate 1 phosphotransferase | ATP + D-Ribulose 5-phosphate → H+ + ADP + D-Ribulose 1,5-bisphosphate | cytosol | 2.7.1.19 | Aliivibrio_sp._A11_bc57__testmultiplegenomes.RAST.CDS.2060 | -